Purine and Pyrimidine Biosynthesis in an organism or community that the file does not name
Subsystem of iECO26_1355 (pascalaldo/bigg_models_data), a genome-scale metabolic model of an organism or community that the file does not name. It holds 26 reactions and 22 genes.

reaction | equation | compartment | EC | gene rule | PMID
phosphoribosylaminoimidazole carboxylase (mutase rxn) | 5-amino-1-(5-phospho-D-ribosyl)imidazole-4-carboxylate <-> 5-phosphoribosyl-5-carboxyaminoimidazole | cytosol | 5.4.99.18 | ECO26_0556 | -
aspartate carbamoyltransferase | Carbamoyl phosphate + L-Aspartate -> H+ + N-Carbamoyl-L-aspartate + Phosphate | cytosol | 2.1.3.2 | (ECO26_5415 and ECO26_5416) or ECO26_5416 | -
dihydroorotase | H2O + (S)-Dihydroorotate <-> N-Carbamoyl-L-aspartate + H+ | cytosol | 3.5.2.3 | ECO26_1395 | -
CTP synthase (glutamine) | UTP + H2O + ATP + L-Glutamine -> ADP + CTP + L-Glutamate + 2 H+ + Phosphate | cytosol | 6.3.4.2 | ECO26_3850 | -
dihydoorotic acid dehydrogenase (quinone8) | Ubiquinone-8 + (S)-Dihydroorotate -> Orotate + Ubiquinol-8 | cytosol | - | ECO26_1072 | -
orotate phosphoribosyltransferase | Orotidine 5'-phosphate + Diphosphate <-> 5-Phospho-alpha-D-ribose 1-diphosphate + Orotate | cytosol | 2.4.2.10 | ECO26_4958 | -
glutamine phosphoribosyldiphosphate amidotransferase | 5-Phospho-alpha-D-ribose 1-diphosphate + H2O + L-Glutamine -> Diphosphate + L-Glutamate + 5-Phospho-beta-D-ribosylamine | cytosol | 2.4.2.14 | ECO26_3300 | -
phosphoribosylglycinamide synthase | 5-Phospho-beta-D-ribosylamine + ATP + Glycine <-> N1-(5-Phospho-D-ribosyl)glycinamide + ADP + H+ + Phosphate | cytosol | 6.3.4.13 | ECO26_5114 | -
phosphoribosylglycinamide formyltransferase | N1-(5-Phospho-D-ribosyl)glycinamide + 10-Formyltetrahydrofolate <-> N2-Formyl-N1-(5-phospho-D-ribosyl)glycinamide + 5,6,7,8-Tetrahydrofolate + H+ | cytosol | 2.1.2.2 | ECO26_3547 | -
phosphoribosylformylglycinamidine synthase | N2-Formyl-N1-(5-phospho-D-ribosyl)glycinamide + H2O + ATP + L-Glutamine -> ADP + L-Glutamate + 2-(Formamido)-N1-(5-phospho-D-ribosyl)acetamidine + H+ + Phosphate | cytosol | 6.3.5.3 | ECO26_3604 | -
phosphoribosylaminoimidazole synthase | ATP + 2-(Formamido)-N1-(5-phospho-D-ribosyl)acetamidine -> ADP + 2 H+ + Phosphate + 5-amino-1-(5-phospho-D-ribosyl)imidazole | cytosol | 6.3.3.1 | ECO26_3546 | -
phosphoribosylaminoimidazole carboxylase | ATP + 5-amino-1-(5-phospho-D-ribosyl)imidazole + Bicarbonate -> ADP + H+ + Phosphate + 5-phosphoribosyl-5-carboxyaminoimidazole | cytosol | 6.3.4.18 | ECO26_0555 | -
phosphoribosylaminoimidazolecarboxamide formyltransferase | 10-Formyltetrahydrofolate + 5-Amino-1-(5-Phospho-D-ribosyl)imidazole-4-carboxamide <-> 5-Formamido-1-(5-phospho-D-ribosyl)imidazole-4-carboxamide + 5,6,7,8-Tetrahydrofolate | cytosol | 2.1.2.3 | ECO26_5115 | -
IMP cyclohydrolase | H2O + IMP <-> 5-Formamido-1-(5-phospho-D-ribosyl)imidazole-4-carboxamide | cytosol | 2.1.2.3, 3.5.4.10 | ECO26_5115 | -
GAR transformylase-T | N1-(5-Phospho-D-ribosyl)glycinamide + Formate + ATP -> ADP + N2-Formyl-N1-(5-phospho-D-ribosyl)glycinamide + H+ + Phosphate | cytosol | 2.1.2, 2.1.2.- | ECO26_2687 | -
dihydroorotic acid (menaquinone-8) | (S)-Dihydroorotate + Menaquinone 8 -> Orotate + Menaquinol 8 | cytosol | - | ECO26_1072 | -
orotidine-5'-phosphate decarboxylase | Orotidine 5'-phosphate + H+ -> CO2 + UMP | cytosol | 4.1.1.23 | ECO26_1847 | -
phosphoribosylaminoimidazolesuccinocarboxamide synthase | L-Aspartate + ATP + 5-amino-1-(5-phospho-D-ribosyl)imidazole-4-carboxylate -> ADP + (S)-2-[5-Amino-1-(5-phospho-D-ribosyl)imidazole-4-carboxamido]succinate + H+ + Phosphate | cytosol | 6.3.2.6 | ECO26_3522 | -
adenylosuccinate lyase | (S)-2-[5-Amino-1-(5-phospho-D-ribosyl)imidazole-4-carboxamido]succinate <-> Fumarate + 5-Amino-1-(5-Phospho-D-ribosyl)imidazole-4-carboxamide | cytosol | 4.3.2.2 | ECO26_1665 | -
adenylsuccinate lyase | N6-(1,2-Dicarboxyethyl)-AMP <-> Fumarate + AMP | cytosol | 4.3.2.2 | ECO26_1665 | -
Fumarate dependent DHORD | Fumarate + (S)-Dihydroorotate -> Succinate + Orotate | cytosol | 1.3.98.1 | - | -
phosphoribosylaminoimidazolesuccinocarboxamide synthase | L-Aspartate + 5-amino-1-(5-phospho-D-ribosyl)imidazole-4-carboxylate + ATP <-> ADP + H+ + (S)-2-[5-Amino-1-(5-phospho-D-ribosyl)imidazole-4-carboxamido]succinate + Phosphate | cytosol | - | ECO26_3522 | -
adenylosuccinate synthase | L-Aspartate + GTP + IMP -> N6-(1,2-Dicarboxyethyl)-AMP + GDP + 2 H+ + Phosphate | cytosol | 6.3.4.4 | ECO26_5343 | -
GMP reductase | 2 H+ + NADPH + GMP -> Ammonium + IMP + NADP+ | cytosol | 1.7.1.7 | ECO26_0107 | -
IMP dehydrogenase | NAD+ + H2O + IMP -> Xanthosine 5'-phosphate + NADH + H+ | cytosol | 1.1.1.205 | ECO26_3555 | -
GMP synthase | H2O + ATP + Xanthosine 5'-phosphate + L-Glutamine -> Diphosphate + AMP + L-Glutamate + 2 H+ + GMP | cytosol | 6.3.5.2 | ECO26_3554 | -

Genes: ECO26_1665, ECO26_5343, ECO26_5115, ECO26_0555, ECO26_0556, ECO26_5415, ECO26_5416, ECO26_3850, ECO26_1072, ECO26_1395, ECO26_3547, ECO26_2687, ECO26_3300, ECO26_0107, ECO26_3554, ECO26_3555, ECO26_1847, ECO26_4958, ECO26_5114, ECO26_3546, ECO26_3522, ECO26_3604